1948480.0 (lanl/friendlyNets): Reactions with no subsystem (part 1 of 2)
Organism: Dehalococcoidia bacterium UBA2158
200 reactions and 180 genes.

- fa6 + ATP + CoA -> AMP + fa6coa + PPi in the cytosol. FACOAL160(ISO) (EC 6.2.1.3), encoded by MCZ7576426.1 or MCZ7576412.1 or MCZ7579035.1 or MCZ7576542.1 or MCZ7577378.1.
- Myristoyl-ACP + CoA <-> Myristoyl-CoA + ACP in the cytosol. [Acyl-carrier-protein] acetyltransferase, encoded by MCZ7578567.1 or MCZ7575588.1.
- H2O + Myristoyl-CoA -> Myristic acid + CoA + H+ in the cytosol. myristoyl-CoA hydrolase (EC 3.1.2.2), encoded by MCZ7578223.1.
- Octodecanoyl-ACP + CoA + H+ <-> strcoa + ACP in the cytosol. stearyl-ACP:[acyl-carrier-protein] transferase (EC 2.3.1.3), encoded by MCZ7578567.1 or MCZ7575588.1.
- hexadecenoate + ATP + ACP -> Hexadecenoyl-ACP + PPi + AMP + 2 H+ in the cytosol. acyl-[acyl-carrier-protein] synthetase  (n-C16:1) (EC 6.2.1.20), encoded by MCZ7578569.1 or MCZ7575585.1.
- ATP + ddca + ACP -> PPi + AMP + H+ + Dodecanoyl-ACP in the cytosol. laurate-[acyl-carrier-protein] ligase (EC 6.2.1.20), encoded by MCZ7578569.1 or MCZ7575585.1.
- Glycerol-3-phosphate + Dodecanoyl-ACP -> 1-dodecanoyl-sn-glycerol 3-phosphate + ACP in the cytosol. glycerol-3-phosphate acyltransferase (C12:0) (EC 2.3.1.15), encoded by MCZ7578569.1 or MCZ7575585.1.
- ATP + ACP + tetradecenoate -> PPi + AMP + 2 H+ + Tetradecenoyl-ACP in the cytosol. acyl-[acyl-carrier-protein] synthetase  (n-C14:1) (EC 6.2.1.20), encoded by MCZ7578569.1 or MCZ7575585.1.
- Tetradecenoyl-ACP + 2 H+ + Glycerol-3-phosphate -> 1-tetradec-7-enoyl-sn-glycerol 3-phosphate + ACP in the cytosol. glycerol-3-phosphate acyltransferase (C14:1) (EC 2.3.1.15), encoded by MCZ7578569.1 or MCZ7575585.1.
- 0.00280616 Calomide + 0.00280616 Fe2+ + 0.00280616 Siroheme + 0.00280616 Spermidine + 0.0311453 phosphatidylethanolamine dioctadecanoyl + 0.0311453 Phosphatidylglycerol dioctadecanoyl + 0.00280616 Sulfate + 0.0250106 core oligosaccharide lipid A + 0.00280616 Ca2+ + 0.00280616 Putrescine + 0.0311453 Stearoylcardiolipin (B. subtilis) + 0.00280616 Tetrahydrofolate + 0.00280616 Ubiquinone-8 + 0.00280616 Heme + 0.0250106 Peptidoglycan polymer (n subunits) + 0.00280616 Menaquinone 8 + 0.00280616 Riboflavin + 0.00280616 NAD + 40.1102 ATP + 0.219088 L-Glutamate + 0.0908319 UTP + 0.00280616 FMN + 0.00280616 CoA + 0.427934 L-Alanine + DNA replication + 0.00280616 Mn2+ + 0.00280616 Zn2+ + 0.211073 L-Threonine + 0.00280616 10-Formyltetrahydrofolate + 0.00280616 Pyridoxal phosphate + 0.00280616 BIOT + 0.00280616 ACP + 0.246697 L-Arginine + 0.00280616 S-Adenosyl-L-methionine + 0.0157642 TTP + Protein biosynthesis + 0.135407 GTP + 0.375389 L-Leucine + 0.00280616 GSH + 0.00280616 Co2+ + 0.00280616 Cu2+ + 0.200831 L-Aspartate + 0.184355 L-Proline + 0.0841036 CTP + 0.00280616 2-Demethylmenaquinone 8 + 0.241799 L-Isoleucine + 0.219088 L-Glutamine + 0.00280616 NADP + 0.00280616 5-Methyltetrahydrofolate + 0.50987 Glycine + 0.154519 L-Phenylalanine + RNA transcription + 0.0162769 dCTP + 0.200831 L-Asparagine + 0.127801 L-Methionine + 0.00280616 UDP-N-acetylglucosamine + 0.0157642 dATP + 0.00280616 Cl- + 0.352233 L-Valine + 0.0250106 Bactoprenyl diphosphate + 0.120677 L-Tyrosine + 0.0472019 L-Tryptophan + 0.0162769 dGTP + 0.00280616 fe3 + 0.0761465 L-Cysteine + 0.00280616 TPP + 0.0792636 L-Histidine + 35.5403 H2O + 0.00280616 FAD + 0.179456 L-Serine + 0.00280616 K+ + 0.285438 L-Lysine + 0.00280616 Mg -> Biomass + 0.00280616 Dimethylbenzimidazole + 0.00280616 Cobinamide + 0.00280616 apo-ACP + 40 ADP + 40 H+ + 0.4846 PPi + 39.9972 Phosphate + 0.0250106 Peptidoglycan polymer (n-1 subunits) in the cytosol. biomass, no gene assigned.
- Prenol-45n teichoic acid-glucose substituted + Peptidoglycan polymer (n-1 subunits) <-> glycerol teichoic acid (n=45), linked, glucose substituted + H+ + Undecaprenylphosphate in the cytosol. Teichoic acid (glucose substituted) export (EC 3.6.3.40), encoded by MCZ7577428.1.
- Prenol-45n teichoic acid + Peptidoglycan polymer (n-1 subunits) <-> glycerol teichoic acid (n=45), linked, unsubstituted + H+ + Undecaprenylphosphate in the cytosol. Teichoic acid (unsubstituted) export (EC 3.6.3.40), encoded by MCZ7577428.1.
- Prenol-45n teichoic acid-alanine substituted + Peptidoglycan polymer (n-1 subunits) <-> glycerol teichoic acid (n=45), linked, D-ala substituted + H+ + Undecaprenylphosphate in the cytosol. Teichoic acid (D-alanine substituted) export (EC 3.6.3.40), encoded by MCZ7577428.1.
- Undecaprenyl-diphospho-N-acetylmuramoyl--N-acetylglucosamine-L-ala-D-glu-meso-2-6-diaminopimeloyl-D-ala-D-ala + Peptidoglycan polymer (n-1 subunits) <-> Bactoprenyl diphosphate + Peptidoglycan polymer (n subunits) in the cytosol. Peptidoglycan subunit synthesis, encoded by MCZ7575611.1.
- -> DNA replication in the cytosol. DNA replication, encoded by ((MCZ7576240.1 or MCZ7576239.1) and MCZ7578782.1 and MCZ7577477.1 and (MCZ7577743.1 or MCZ7577742.1) and MCZ7577978.1 and MCZ7578037.1 and MCZ7576343.1 and MCZ7575589.1 and MCZ7578876.1 and MCZ7575542.1 and MCZ7577924.1 and MCZ7575854.1) or MCZ7579129.1 or MCZ7575698.1 or MCZ7576295.1.
- gly-asp-L + H2O <-> Glycine + L-Aspartate in the cytosol. aminopeptidase (EC 3.4.13.18), encoded by MCZ7575985.1 or MCZ7576823.1 or MCZ7576824.1 or MCZ7576249.1 or MCZ7576902.1.
- Gly-Phe + H2O <-> L-Phenylalanine + Glycine in the cytosol. Gly-Phe aminopeptidase (EC 3.4.11.2), encoded by MCZ7575985.1 or MCZ7576823.1 or MCZ7576824.1 or MCZ7576249.1 or MCZ7576902.1.
- H2O + L-alanylglycine <-> L-Alanine + Glycine in the cytosol. aminopeptidase (EC 3.4.13.18), encoded by MCZ7575985.1 or MCZ7576823.1 or MCZ7576824.1 or MCZ7576249.1 or MCZ7576902.1.
- Gly-Tyr + H2O <-> L-Tyrosine + Glycine in the cytosol. Gly-Try aminopeptidase (EC 3.4.11.2), encoded by MCZ7575985.1 or MCZ7576823.1 or MCZ7576824.1 or MCZ7576249.1 or MCZ7576902.1.
- Gly-Gln + H2O <-> Glycine + L-Glutamine in the cytosol. aminopeptidase (EC 3.4.13.18), encoded by MCZ7575985.1 or MCZ7576823.1 or MCZ7576824.1 or MCZ7576249.1 or MCZ7576902.1.
- Gly-Cys + H2O <-> Glycine + L-Cysteine in the cytosol. Gly-Cys aminopeptidase (EC 3.4.11.2), encoded by MCZ7575985.1 or MCZ7576823.1 or MCZ7576824.1 or MCZ7576249.1 or MCZ7576902.1.
- gly-glu-L + H2O <-> L-Glutamate + Glycine in the cytosol. methionyl aminopeptidase, encoded by MCZ7575985.1 or MCZ7576823.1 or MCZ7576824.1 or MCZ7576249.1 or MCZ7576902.1.
- 10-Formyltetrahydrofolate + ATP + L-Glutamate -> 10-Formyl-THF-L-glutamate + ADP + Phosphate + H+ in the cytosol. 10-Formyltetrahydrofolate:L-glutamate ligase (ADP-forming) (EC 6.3.2.12, 6.3.2.17), encoded by (MCZ7577003.1 or MCZ7577004.1) and (MCZ7577003.1 or MCZ7577004.1).
- H2O + ala-L-glu-L <-> L-Glutamate + L-Alanine in the cytosol. methionyl aminopeptidase, encoded by MCZ7575985.1 or MCZ7576823.1 or MCZ7576824.1 or MCZ7576249.1 or MCZ7576902.1.
- H2O + ala-L-Thr-L <-> L-Threonine + L-Alanine in the cytosol. methionyl aminopeptidase, encoded by MCZ7575985.1 or MCZ7576823.1 or MCZ7576824.1 or MCZ7576249.1 or MCZ7576902.1.
- Ala-Gln + H2O <-> L-Alanine + L-Glutamine in the cytosol. aminopeptidase (EC 3.4.13.18), encoded by MCZ7575985.1 or MCZ7576823.1 or MCZ7576824.1 or MCZ7576249.1 or MCZ7576902.1.
- H2O + ala-L-asp-L <-> L-Alanine + L-Aspartate in the cytosol. aminopeptidase (EC 3.4.13.18), encoded by MCZ7575985.1 or MCZ7576823.1 or MCZ7576824.1 or MCZ7576249.1 or MCZ7576902.1.
- Ala-His + H2O <-> L-Alanine + L-Histidine in the cytosol. aminopeptidase (EC 3.4.13.18), encoded by MCZ7575985.1 or MCZ7576823.1 or MCZ7576824.1 or MCZ7576249.1 or MCZ7576902.1.
- met-L-ala-L + H2O + H+ <-> L-Alanine + L-Methionine in the cytosol. methionyl aminopeptidase, encoded by MCZ7575985.1 or MCZ7576823.1 or MCZ7576824.1 or MCZ7576249.1 or MCZ7576902.1.
- H2O + Gly-Met <-> Glycine + L-Methionine in the cytosol. aminopeptidase (EC 3.4.13.18), encoded by MCZ7575985.1 or MCZ7576823.1 or MCZ7576824.1 or MCZ7576249.1 or MCZ7576902.1.
- Gly-Leu + H2O <-> Glycine + L-Leucine in the cytosol. Gly-Leu aminopeptidase (EC 3.4.11.2), encoded by MCZ7575985.1 or MCZ7576823.1 or MCZ7576824.1 or MCZ7576249.1 or MCZ7576902.1.
- H2O + gly-asn-L <-> L-Asparagine + Glycine in the cytosol. methionyl aminopeptidase, encoded by MCZ7575985.1 or MCZ7576823.1 or MCZ7576824.1 or MCZ7576249.1 or MCZ7576902.1.
- 1-tetradecanoyl-sn-glycerol 3-phosphate + H+ + Myristoyl-ACP -> 1,2-ditetradecanoyl-sn-glycerol 3-phosphate + ACP in the cytosol. 1-tetradecanoyl-sn-glycerol 3-phosphate O-acyltransferase (n-C14:0) (EC 2.3.1.51), encoded by MCZ7576503.1.
- CTP + 1,2-ditetradecanoyl-sn-glycerol 3-phosphate -> CDP-1,2-ditetradecanoylglycerol + PPi + H+ in the cytosol. CDP-diacylglycerol synthetase (n-C14:0) (EC 2.7.7.41), encoded by MCZ7575877.1.
- 1,2-diisohexadecanoyl-sn-glycerol 3-phosphate + CTP -> CDP-1,2-diisohexadecanoylglycerol + PPi + H+ in the cytosol. isohexadecanoyl-phosphatidate cytidylyltransferase (EC 2.7.7.41), encoded by MCZ7575877.1.
- 1,2-ditetradec-7-enoyl-sn-glycerol 3-phosphate + CTP -> CDP-1,2-ditetradec-7-enoylglycerol + PPi + H+ in the cytosol. CDP-diacylglycerol synthetase (n-C14:1) (EC 2.7.7.41), encoded by MCZ7575877.1.
- 6-methyl-trans-oct-2-enoyl-ACP + NADH + H+ -> 6-methyl-octanoyl-ACP + NAD in the cytosol. 6-methyl-trans-oct-2-enoyl-ACP:NAD+ oxidoreductase (A-specific) (EC 1.3.1.0), encoded by MCZ7577154.1.
- Glycerophosphoglycerol + H2O -> Glycerol + H+ + Glycerol-3-phosphate in the cytosol. Glycerophosphodiester phosphodiesterase (Glycerophosphoglycerol) (EC 3.1.4.46), encoded by MCZ7576219.1 or MCZ7578905.1.
- Glycerol-3-phosphate + Menaquinone 8 -> Glycerone-phosphate + Menaquinol 8 in the cytosol. glycerol-3-phosphate dehydrogenase (menaquinone-8) (EC 1.1.99.5), encoded by MCZ7575640.1.
- Glycerophosphoserine + H2O <-> L-Serine + H+ + Glycerol-3-phosphate in the cytosol. Glycerophosphodiester phosphodiesterase (Glycerophosphoserine) (EC 3.1.4.46), encoded by MCZ7576219.1 or MCZ7578905.1.
- L-Serine + CDP-1,2-dioctadecanoylglycerol -> CMP + 2 H+ + phosphatidylserine dioctadecanoyl in the cytosol. Phosphatidylserine syntase (n-C18:0) (EC 2.7.8.8), no gene assigned.
- phosphatidylserine dioctadecanoyl + 2 H+ -> CO2 + phosphatidylethanolamine dioctadecanoyl in the cytosol. Phosphatidylserine decarboxylase (n-C18:0) (EC 4.1.1.65), no gene assigned.
- Palmitoyl-ACP + 2 H+ + Glycerol-3-phosphate -> 1-hexadecanoyl-sn-glycerol 3-phosphate + ACP in the cytosol. glycerol-3-phosphate acyltransferase (C16:0) (EC 2.3.1.15), encoded by MCZ7578569.1 or MCZ7575585.1.
- Glycerol-3-phosphate + CDP-1,2-dioctadecanoylglycerol -> CMP + Phosphatidylglycerophosphate dioctadecanoyl in the cytosol. Phosphatidylglycerol synthase (n-C18:0) (EC 2.7.8.5), no gene assigned.
- Phosphatidylglycerophosphate dioctadecanoyl + H2O -> Phosphate + H+ + Phosphatidylglycerol dioctadecanoyl in the cytosol. phosphatidylglycerol phosphate phosphatase (n-C18:0) (EC 3.1.3.27), no gene assigned.
- 2 Phosphatidylglycerol dioctadecanoyl -> Glycerol + Stearoylcardiolipin (B. subtilis) in the cytosol. stearoyl-cardiolipin synthase, no gene assigned.
- 12-methyl-trans-tetra-dec-2-enoyl-ACP + NADH + H+ -> 12-methyl-tetra-decanoyl-ACP + NAD in the cytosol. 12-methyl-trans-tetra-dec-2-enoyl-ACP:NAD+ oxidoreductase (A-specific) (EC 1.3.1.0), encoded by MCZ7577154.1.
- S-Dihydroorotate + Menaquinone 8 -> Orotate + Menaquinol 8 in the cytosol. dihydroorotic acid (menaquinone-8) (EC 1.3.3.1), encoded by MCZ7578367.1.
- 13-methyl-3-oxo-tetra-decanoyl-ACP + NADPH + H+ <-> 13-methyl-3-hydroxy-tetra-decanoyl-ACP + NADP in the cytosol. 13-methyl-3-oxo-tetra-decanoyl-ACP:NADP+ oxidoreductase (EC 1.1.1.0), encoded by MCZ7578087.1 or MCZ7578266.1 or MCZ7577455.1 or MCZ7576757.1 or MCZ7577489.1 or MCZ7578731.1.
- Selenomethionine + H2O + ATP -> Se-Adenosylselenomethionine + Phosphate + PPi + H+ in the cytosol. ATP:L-selenomethione S-adenosyltransferase (EC 2.5.1.6), encoded by MCZ7576640.1.
- 8-methyl-3-oxo-nonanoyl-ACP + NADPH + H+ <-> 8-methyl-3-hydroxy-nonanoyl-ACP + NADP in the cytosol. 8-methyl-3-oxo-nonanoyl-ACP:NADP+ oxidoreductase (EC 1.1.1.0), encoded by MCZ7578087.1 or MCZ7578266.1 or MCZ7577455.1 or MCZ7576757.1 or MCZ7577489.1 or MCZ7578731.1.
- TTP + NAD -> dTDP + NADP + H+ in the cytosol. NAD kinase (dTTP) (EC 2.7.1.23), encoded by MCZ7576371.1.
- Palmitoyllipoteichoic acid (n=24), linked, unsubstituted + 24 UDP-N-acetylglucosamine <-> Palmitoyllipoteichoic acid (n=24), linked, N-acetyl-D-glucosamine + 24 UDP in the cytosol. palmitoyl-lipoteichoic acid synthesis (n=24), linked, N-acetylglucosamine substituted (EC 2.7.8.-), encoded by MCZ7578687.1.
- gly-pro-L + H2O -> L-Proline + Glycine in the cytosol. methionyl aminopeptidase, encoded by MCZ7575985.1 or MCZ7576823.1 or MCZ7576824.1 or MCZ7576249.1 or MCZ7576902.1.
- 2 2-Methylbutyryl-CoA + O2 -> 2 Tiglyl-CoA + 2 H2O in the cytosol. (S)-2-methylbutanoyl-CoA:oxygen 2,3-oxidoreductase (EC 1.3.99.2), encoded by MCZ7576206.1 or MCZ7578054.1 or MCZ7578745.1 or MCZ7578053.1 or MCZ7576018.1 or MCZ7575739.1 or MCZ7577590.1 or MCZ7576992.1.
- fa4 + ATP + CoA -> fa4coa + PPi + AMP in the cytosol. FACOAL150(anteiso) (EC 6.2.1.3), encoded by MCZ7576426.1 or MCZ7576412.1 or MCZ7579035.1 or MCZ7576542.1 or MCZ7577378.1.
- 1,2-diisotetradecanoyl-sn-glycerol 3-phosphate + CTP -> CDP-1,2-diisotetradecanoylglycerol + PPi + H+ in the cytosol. isotetradecanoyl-phosphatidate cytidylyltransferase (EC 2.7.7.41), encoded by MCZ7575877.1.
- Reducedferredoxin + CO2 + Acetyl-CoA + H+ <-> Oxidizedferredoxin + CoA + Pyruvate in the cytosol. pyruvate ferredoxin oxidoreductase (EC 1.2.7.1), encoded by MCZ7578271.1.
- UTP + Pyruvate -> UDP + Phosphoenolpyruvate + H+ in the cytosol. UTP:pyruvate 2-O-phosphotransferase (EC 2.7.1.40), encoded by MCZ7578246.1.
- Pyruvate + CTP -> Phosphoenolpyruvate + H+ + CDP in the cytosol. CTP:pyruvate 2-O-phosphotransferase (EC 2.7.1.40), encoded by MCZ7578246.1.
- H2O + ATP + CO2 + Pyruvate -> ADP + Phosphate + Oxaloacetate + 2 H+ in the cytosol. pyruvate carboxylase, no gene assigned.
- L-threo-3-Hydroxyaspartate <-> NH3 + Oxaloacetate in the cytosol. threo-3-hydroxy-L-aspartate ammonia-lyase (EC 4.3.1.16), encoded by MCZ7575952.1.
- NADP + H+ + Reducedferredoxin <-> NADPH + Oxidizedferredoxin in the cytosol. Ferredoxin:NADP+ oxidoreductase (EC 1.18.1.2), encoded by MCZ7578389.1.
- Anteisopentadecanoyllipoteichoic acid (n=24), linked, unsubstituted + 24 UDP-N-acetylglucosamine <-> Anteisopentadecanoyllipoteichoic acid (n=24), linked, N-acetyl-D-glucosamine + 24 UDP in the cytosol. anteisopentadecanoyl-lipoteichoic acid synthesis (n=24), linked, N-acetylglucosamine substituted (EC 2.7.8.-), encoded by MCZ7578687.1.
- 8-methyl-trans-dec-2-enoyl-ACP + NADH + H+ -> 8-methyl-decanoyl-ACP + NAD in the cytosol. 8-methyl-trans-dec-2-enoyl-ACP:NAD+ oxidoreductase (A-specific) (EC 1.3.1.0), encoded by MCZ7577154.1.
- 14-methyl-trans-pentadec-2-enoyl-ACP + NADH + H+ -> 14-methyl-pentadecanoyl-ACP + NAD in the cytosol. 14-methyl-trans-pentadec-2-enoyl-ACP:NAD+ oxidoreductase (A-specific) (EC 1.3.1.0), encoded by MCZ7577154.1.
- 4-methyl-3-oxo-pentanoyl-ACP + NADPH + H+ <-> 4-methyl-3-hydroxy-pentanoyl-ACP + NADP in the cytosol. 4-methyl-3-oxo-pentanoyl-ACP:NADP+ oxidoreductase (EC 1.1.1.0), encoded by MCZ7578087.1 or MCZ7578266.1 or MCZ7577455.1 or MCZ7576757.1 or MCZ7577489.1 or MCZ7578731.1.
- 13-methyl-trans-tetra-dec-2-enoyl-ACP + NADH + H+ -> 13-methyl-tetra-decanoyl-ACP + NAD in the cytosol. 13-methyl-trans-tetra-dec-2-enoyl-ACP:NAD+ oxidoreductase (A-specific) (EC 1.3.1.0), encoded by MCZ7577154.1.
- 10-methyl-3-oxo-undecanoyl-ACP + NADPH + H+ <-> 10-methyl-3-hydroxy-undecanoyl-ACP + NADP in the cytosol. 10-methyl-3-oxo-undecanoyl-ACP:NADP+ oxidoreductase (EC 1.1.1.0), encoded by MCZ7578087.1 or MCZ7578266.1 or MCZ7577455.1 or MCZ7576757.1 or MCZ7577489.1 or MCZ7578731.1.
- 5-methyl-3-oxo-hexanoyl-ACP + NADPH + H+ <-> NADP + 5-methyl-3-hydroxy-hexanoyl-ACP in the cytosol. 5-methyl-3-oxo-hexanoyl-ACP:NADP+ oxidoreductase (EC 1.1.1.0), encoded by MCZ7578087.1 or MCZ7578266.1 or MCZ7577455.1 or MCZ7576757.1 or MCZ7577489.1 or MCZ7578731.1.
- 5-methyl-3-hydroxy-hexanoyl-ACP <-> 5-methyl-trans-hex-2-enoyl-ACP + H2O in the cytosol. 5-methyl-3-hydroxy-hexanoyl-ACP hydro-lyase (EC 4.2.1.0), encoded by MCZ7575996.1 or MCZ7578066.1.
- NADH + H+ + 5-methyl-trans-hex-2-enoyl-ACP -> 5-methyl-hexanoyl-ACP + NAD in the cytosol. 5-methyl-trans-hex-2-enoyl-ACP:NAD+ oxidoreductase (A-specific) (EC 1.3.1.0), encoded by MCZ7577154.1.
- Undecaprenyl-diphospho-N-acetylmuramoyl-(N-acetylglucosamine)-L-alanyl-D-glutamyl-L-lysyl-D-alanyl-D-alanine + ATP + NH3 -> Undecaprenyl-diphospho-N-acetylmuramoyl-(N-acetylglucosamine)-L-alanyl-D-glutaminyl-L-lysyl-D-alanyl-D-alanine + ADP + Phosphate + H+ in the cytosol. Undecaprenyl-diphospho-N-acetylmuramoyl-(N-acetylglucosamine)- (EC 6.3.1.2), encoded by MCZ7576950.1.
- Inositol 1-phosphate <-> D-glucose-6-phosphate in the cytosol. myo-Inositol-1-phosphate synthase, encoded by MCZ7577217.1.
- D-glucose-6-phosphate <-> D-fructose-6-phosphate in the cytosol. D-glucose-6-phosphate aldose-ketose-isomerase (EC 5.3.1.9), encoded by MCZ7575621.1.
- 10-methyl-trans-undec-2-enoyl-ACP + NADH + H+ -> 10-methyl-undecanoyl-ACP + NAD in the cytosol. 10-methyl-trans-undec-2-enoyl-ACP:NAD+ oxidoreductase (A-specific) (EC 1.3.1.0), encoded by MCZ7577154.1.
- 6-methyl-trans-hept-2-enoyl-ACP + NADH + H+ -> 6-methyl-heptanoyl-ACP + NAD in the cytosol. 6-methyl-trans-hept-2-enoyl-ACP:NAD+ oxidoreductase (A-specific) (EC 1.3.1.0), encoded by MCZ7577154.1.
- dATP + H+ + GMP <-> dADP + GDP in the cytosol. guanylate kinase (GMP:dATP), encoded by MCZ7575760.1.
- -> RNA transcription in the cytosol. RNA transcription, encoded by (MCZ7578765.1 or MCZ7578764.1) and MCZ7578430.1 and (MCZ7576819.1 or MCZ7576818.1) and (MCZ7578765.1 or MCZ7578764.1) and MCZ7575582.1.
- (R)-3-hydroxy-cis-dodec-5-enoyl-[acyl-carrier protein] <-> trans-3-cis-5-dodecenoyl-[acyl-carrier protein] + H2O in the cytosol. 3-hydroxyacyl-[acyl-carrier-protein] dehydratase (n-C12:1) (EC 4.2.1.61), encoded by MCZ7575996.1 or MCZ7578066.1.
- two linked disacharide pentapeptide and tetrapeptide murein units (uncrosslinked, middle of chain) + H2O <-> D-Alanine + two linked disacharide tetrapeptide murein units (uncrosslinked, middle of chain) in the cytosol. murein D,D-carboxypeptidase (murein5p4p) (periplasm) (EC 3.4.16.4), encoded by MCZ7575816.1.
- two disacharide linked murein units, pentapeptide crosslinked tetrapeptide (A2pm->D-ala) (middle of chain) + H2O <-> D-Alanine + two disacharide linked murein units, tetrapeptide corsslinked tetrapeptide (A2pm->D-ala) (middle of chain) in the cytosol. murein D,D-carboxypeptidase (murein5px4p) (periplasm) (EC 3.4.16.4), encoded by MCZ7575816.1.
- two disacharide linked murein units, tetrapeptide corsslinked tetrapeptide (A2pm->D-ala) (middle of chain) + H2O <-> two linked disacharide tetrapeptide murein units (uncrosslinked, middle of chain) in the cytosol. murein D,D-endopeptidase (murein4px4p) (periplasm), encoded by MCZ7575816.1.
- 4 Cytochrome c2+ + O2 + 4 H+ -> 4 Cytochrome c3+ + 2 H2O in the cytosol. Ferrocytochrome-c:oxygen oxidoreductase (EC 1.7.2.1, 1.9.3.1), encoded by MCZ7577300.1 or MCZ7577302.1 or MCZ7578381.1 or MCZ7577303.1 or MCZ7578380.1.
- 1,2-didodecanoyl-sn-glycerol 3-phosphate + CTP -> CDP-1,2-didodecanoylglycerol + PPi + H+ in the cytosol. CDP-diacylglycerol synthetase (n-C12:0) (EC 2.7.7.41), encoded by MCZ7575877.1.
- 7-methyl-3-oxo-octanoyl-ACP + NADPH + H+ <-> NADP + 7-methyl-3-hydroxy-octanoyl-ACP in the cytosol. 7-methyl-3-oxo-octanoyl-ACP:NADP+ oxidoreductase (EC 1.1.1.0), encoded by MCZ7578087.1 or MCZ7578266.1 or MCZ7577455.1 or MCZ7576757.1 or MCZ7577489.1 or MCZ7578731.1.
- 7-methyl-3-hydroxy-octanoyl-ACP <-> H2O + 7-methyl-trans-oct-2-enoyl-ACP in the cytosol. 7-methyl-3-hydroxy-octanoyl-ACP hydro-lyase (EC 4.2.1.0), encoded by MCZ7575996.1 or MCZ7578066.1.
- NADH + 7-methyl-trans-oct-2-enoyl-ACP + H+ -> NAD + 7-methyl-octanoyl-ACP in the cytosol. 7-methyl-trans-oct-2-enoyl-ACP:NAD+ oxidoreductase (A-specific) (EC 1.3.1.0), encoded by MCZ7577154.1.
- Aminoacetaldehyde + H2O + NAD -> NADH + Glycine + 2 H+ in the cytosol. aldehyde dehydrogenase (aminoacetaldehyde, NAD), encoded by MCZ7577340.1.
- Ala-Leu + H2O -> L-Alanine + L-Leucine in the cytosol. aminopeptidase (EC 3.4.13.18), encoded by MCZ7575985.1 or MCZ7576823.1 or MCZ7576824.1 or MCZ7576249.1 or MCZ7576902.1.
- fa12 + ATP + CoA -> fa12coa + PPi + AMP in the cytosol. FACOAL170(anteiso) (EC 6.2.1.3), encoded by MCZ7576426.1 or MCZ7576412.1 or MCZ7579035.1 or MCZ7576542.1 or MCZ7577378.1.
- -> Protein biosynthesis in the cytosol. Protein biosynthesis, encoded by MCZ7575893.1 or MCZ7576410.1 or MCZ7577123.1 or (MCZ7575841.1 and MCZ7576056.1 and MCZ7575847.1 and MCZ7577281.1 and MCZ7578133.1 and MCZ7577122.1 and MCZ7576840.1 and MCZ7576452.1 and MCZ7576830.1 and MCZ7575874.1 and MCZ7578149.1 and MCZ7576831.1 and MCZ7578493.1 and MCZ7578624.1 and MCZ7576820.1 and MCZ7576814.1 and MCZ7576383.1 and MCZ7576836.1 and MCZ7578494.1 and MCZ7576839.1 and MCZ7576844.1 and (MCZ7575606.1 or MCZ7577965.1 or MCZ7577966.1) and MCZ7576843.1 and MCZ7576561.1 and MCZ7578884.1 and MCZ7576170.1 and MCZ7578661.1 and MCZ7577617.1 and MCZ7576800.1 and (MCZ7578860.1 or MCZ7578859.1) and MCZ7576841.1 and MCZ7575610.1 and MCZ7576832.1 and (MCZ7578098.1 or MCZ7578097.1) and MCZ7576827.1 and MCZ7576444.1 and MCZ7576842.1 and MCZ7576066.1 and (MCZ7576235.1 or MCZ7576234.1 or MCZ7576233.1) and MCZ7576837.1 and MCZ7578650.1 and MCZ7576834.1 and MCZ7576579.1 and MCZ7576411.1 and MCZ7576821.1 and MCZ7576846.1 and MCZ7578688.1 and MCZ7576829.1 and MCZ7576817.1 and MCZ7576424.1 and MCZ7576453.1 and MCZ7578690.1 and MCZ7576838.1 and MCZ7576054.1 and MCZ7576833.1).
- Tetradecenoyl-CoA + H2O -> tetradecenoate + CoA + 2 H+ in the cytosol. fatty-acid-CoA thioesterase (tetradecenoate), encoded by MCZ7578223.1.